One carbon pool by folate in Flavonifractor plautii (metagenomic species pangenome msp_0213)
Subsystem of Gut microbiome atlas model msp_0213, a genome-scale metabolic model of Flavonifractor plautii (metagenomic species pangenome msp_0213). It holds 17 reactions.
The model file names no subsystems; reactions are grouped by the subsystem or pathway that their identifiers have in BiGG, VMH, KEGG or MetaCyc, so a group may be only a fragment of its pathway.

1. 5,6,7,8-Tetrahydrofolate:NAD+ oxidoreductase, EC 1.5.1.3
   NADH + H+ + Dihydrofolate → NAD + Tetrahydrofolate  (cytosol)

2. Formate:tetrahydrofolate ligase (ADP-forming), EC 3.5.4.9, 6.3.4.3
   ATP + Formate + Tetrahydrofolate → ADP + Phosphate + 10-Formyltetrahydrofolate  (cytosol)

3. 5,10-Methenyltetrahydrofolate 5-hydrolase(decyclizing), EC 3.5.4.9, 6.3.4.3
   H2O + 5-10-Methenyltetrahydrofolate ⇌ H+ + 10-Formyltetrahydrofolate  (cytosol)

4. 10-Formyltetrahydrofolate:L-methionyl-tRNA N-formyltransferase, EC 2.1.2.9
   10-Formyltetrahydrofolate + L-Methionyl-tRNA → H+ + Tetrahydrofolate + N-Formylmethionyl-tRNA  (cytosol)

5. dihydrofolate reductase, EC 1.5.1.3
   2 NADP + Tetrahydrofolate → 2 NADPH + 2 H+ + Folate  (cytosol)

6. 5,6,7,8-Tetrahydrofolate:NAD+ oxidoreductase, EC 1.5.1.3
   2 NAD + Tetrahydrofolate ⇌ 2 NADH + 2 H+ + Folate  (cytosol)

7. 5,6,7,8-Tetrahydrofolate:NADP+ oxidoreductase, EC 1.5.1.3
   NADPH + H+ + Dihydrofolate → NADP + Tetrahydrofolate  (cytosol)

8. 5,10-methylenetetrahydrofolate:NADP+ oxidoreductase, EC 1.5.1.5
   NADP + 5-10-Methylenetetrahydrofolate ⇌ NADPH + 5-10-Methenyltetrahydrofolate  (cytosol)

9. S-Aminomethyldihydrolipoylprotein:(6S)-tetrahydrofolate, EC 2.1.2.10
   H2O + 5-10-Methenyltetrahydrofolate ⇌ H+ + 5-Formyltetrahydrofolate  (cytosol)

10. 5-Formyltetrahydrofolate cyclo-ligase (ADP-forming), EC 6.3.3.2
   ATP + 5-Formyltetrahydrofolate → ADP + Phosphate + 5-10-Methenyltetrahydrofolate  (cytosol)

11. rxn03005, EC 2.1.2.2
   H2O + 5-10-Methenyltetrahydrofolate + GAR → 2 H+ + Tetrahydrofolate + N-Formyl-GAR  (cytosol)

12. 5-Formyltetrahydrofolate:L-glutamate N-formiminotransferase, EC 2.1.2.5
   L-Glutamate + 5-Formyltetrahydrofolate → H+ + Tetrahydrofolate + N-Formyl-L-glutamate  (cytosol)

13. 5-methyltetrahydrofolate:NADP+ oxidoreductase, EC 1.5.1.20, 1.7.99.5
   NADPH + H+ + 5-10-Methylenetetrahydrofolate → NADP + 5-Methyltetrahydrofolate  (cytosol)

14. Dihydrofolate:NAD+ oxidoreductase, EC 1.5.1.3
   NAD + Dihydrofolate → NADH + H+ + Folate  (cytosol)

15. Dihydrofolate:NADP+ oxidoreductase, EC 1.5.1.3
   NADP + Dihydrofolate → NADPH + H+ + Folate  (cytosol)

16. 5-Formiminotetrahydrofolate ammonia-lyase (cyclizing), EC 4.3.1.4
   2 H+ + 5-Formiminotetrahydrofolate → NH3 + 5-10-Methenyltetrahydrofolate  (cytosol)

17. 5-methyltetrahydrofolate:NAD+ oxidoreductase, EC 1.5.1.20
   NADH + H+ + 5-10-Methylenetetrahydrofolate → NAD + 5-Methyltetrahydrofolate  (cytosol)